A KEGG organism pathway
Organism: Limnobaculum zhutongyuii (Prokaryotes > Bacteria > Enterobacteria > Limnobaculum) (part 1 of 2)
The steps and any description are KEGG's general ones. This genome's genes are matched to them by orthology.

[Reaction sequence 1]
1. L-Glutamate => L-Glutamyl-tRNA(Glu). tRNA(Glu) + L-Glutamate + ATP <=> L-Glutamyl-tRNA(Glu) + Diphosphate + AMP (R05578, EC 6.1.1.17). Catalysed by glutamyl-tRNA synthetase: EKN56_16895.
2. L-Glutamyl-tRNA(Glu) => (S)-4-Amino-5-oxopentanoate. L-Glutamyl-tRNA(Glu) + NADPH + H+ <=> (S)-4-Amino-5-oxopentanoate + tRNA(Glu) + NADP+ (R04109, EC 1.2.1.70). Catalysed by glutamyl-tRNA reductase: EKN56_09255.
3. (S)-4-Amino-5-oxopentanoate => 5-Aminolevulinate. 5-Aminolevulinate <=> (S)-4-Amino-5-oxopentanoate (R02272, EC 5.4.3.8). Catalysed by glutamate-1-semialdehyde 2,1-aminomutase: hemL (EKN56_13485).
4. 5-Aminolevulinate => Porphobilinogen. 2 5-Aminolevulinate <=> Porphobilinogen + 2 H2O (R00036, EC 4.2.1.24). Catalysed by porphobilinogen synthase: hemB (EKN56_19085).
5. Porphobilinogen => Hydroxymethylbilane. 4 Porphobilinogen + H2O <=> Hydroxymethylbilane + 4 Ammonia (R00084, EC 2.5.1.61). Catalysed by hydroxymethylbilane synthase: hemC (EKN56_01025).
6. Hydroxymethylbilane => Uroporphyrinogen III. Hydroxymethylbilane <=> Uroporphyrinogen III + H2O (R03165, EC 4.2.1.75). Catalysed by uroporphyrinogen-III synthase: EKN56_01020.
7. Uroporphyrinogen III => Coproporphyrinogen III. Uroporphyrinogen III <=> Coproporphyrinogen III + 4 CO2 (R03197, EC 4.1.1.37). Catalysed by uroporphyrinogen decarboxylase: EKN56_17875.
8. Coproporphyrinogen III => Protoporphyrinogen IX. Coproporphyrinogen III + 2 S-Adenosyl-L-methionine <=> Protoporphyrinogen IX + 2 CO2 + 2 L-Methionine + 2 5'-Deoxyadenosine (R06895, EC 1.3.98.3). Catalysed by oxygen-independent coproporphyrinogen III oxidase: hemN (EKN56_00365).
9. Protoporphyrinogen IX => Protoporphyrin. Protoporphyrinogen IX + 3 Quinone <=> Protoporphyrin + 3 Hydroquinone (R09489, EC 1.3.5.3). Catalysed by menaquinone-dependent protoporphyrinogen oxidase: EKN56_01170.
10. Protoporphyrin => Heme. Protoporphyrin + Fe2+ <=> Heme + 2 H+ (R00310, EC 4.98.1.1). Catalysed by protoporphyrin/coproporphyrin ferrochelatase: EKN56_11390.

[Reaction sequence 2]
1. GTP => 2,5-Diamino-6-(5-phospho-D-ribosylamino)pyrimidin-4(3H)-one. GTP + 4 H2O <=> Formate + 2,5-Diamino-6-(5-phospho-D-ribosylamino)pyrimidin-4(3H)-one + 2 Orthophosphate (R00425, EC 3.5.4.25). Catalysed by GTP cyclohydrolase II: ribA (EKN56_07110).
2. 2,5-Diamino-6-(5-phospho-D-ribosylamino)pyrimidin-4(3H)-one => 5-Amino-6-(5'-phosphoribosylamino)uracil. 2,5-Diamino-6-(5-phospho-D-ribosylamino)pyrimidin-4(3H)-one + H2O <=> 5-Amino-6-(5'-phosphoribosylamino)uracil + Ammonia (R03459, EC 3.5.4.26). Catalysed by diaminohydroxyphosphoribosylaminopyrimidine deaminase / 5-amino-6-(5-phosphoribosylamino)uracil reductase: ribD (EKN56_04490).
3. 5-Amino-6-(5'-phosphoribosylamino)uracil => 5-Amino-6-(5'-phospho-D-ribitylamino)uracil. 5-Amino-6-(5'-phospho-D-ribitylamino)uracil + NADP+ <=> 5-Amino-6-(5'-phosphoribosylamino)uracil + NADPH + H+ (R03458, EC 1.1.1.193). Catalysed by diaminohydroxyphosphoribosylaminopyrimidine deaminase / 5-amino-6-(5-phosphoribosylamino)uracil reductase: ribD.
4. 5-Amino-6-(5'-phospho-D-ribitylamino)uracil => 5-Amino-6-(1-D-ribitylamino)uracil. 5-Amino-6-(5'-phospho-D-ribitylamino)uracil + H2O <=> 5-Amino-6-(1-D-ribitylamino)uracil + Orthophosphate (R07280, EC 3.1.3.104). Catalysed by FMN hydrolase / 5-amino-6-(5-phospho-D-ribitylamino)uracil phosphatase: yigB (EKN56_01065).
5. New starting compound: D-Ribulose 5-phosphate => L-3,4-Dihydroxybutan-2-one 4-phosphate. D-Ribulose 5-phosphate <=> L-3,4-Dihydroxybutan-2-one 4-phosphate + Formate (R07281, EC 4.1.99.12). Catalysed by 3,4-dihydroxy 2-butanone 4-phosphate synthase: ribB (EKN56_15490).
6. 5-Amino-6-(1-D-ribitylamino)uracil + L-3,4-Dihydroxybutan-2-one 4-phosphate => 6,7-Dimethyl-8-(D-ribityl)lumazine. 5-Amino-6-(1-D-ribitylamino)uracil + L-3,4-Dihydroxybutan-2-one 4-phosphate <=> 6,7-Dimethyl-8-(D-ribityl)lumazine + 2 H2O + Orthophosphate (R04457, EC 2.5.1.78). Catalysed by 6,7-dimethyl-8-ribityllumazine synthase: EKN56_04495.
7. 6,7-Dimethyl-8-(D-ribityl)lumazine => Riboflavin. 2 6,7-Dimethyl-8-(D-ribityl)lumazine <=> Riboflavin + 5-Amino-6-(1-D-ribitylamino)uracil (R00066, EC 2.5.1.9). Catalysed by riboflavin synthase: EKN56_08230.
8. Riboflavin => FMN. ATP + Riboflavin <=> ADP + FMN (R00549, EC 2.7.1.26). Catalysed by riboflavin kinase / FMN adenylyltransferase: EKN56_14170.
9. FMN => FAD. ATP + FMN <=> Diphosphate + FAD (R00161, EC 2.7.7.2). Catalysed by riboflavin kinase / FMN adenylyltransferase: EKN56_14170.

[Reaction sequence 3]
1. Chorismate <=> Isochorismate (R01717, EC 5.4.4.2). Catalysed by menaquinone-specific isochorismate synthase: menF (EKN56_05705).
2. Isochorismate => 2-Succinyl-5-enolpyruvyl-6-hydroxy-3-cyclohexene-1-carboxylate. Isochorismate + 2-Oxoglutarate <=> 2-Succinyl-5-enolpyruvyl-6-hydroxy-3-cyclohexene-1-carboxylate + CO2 (R08165, EC 2.2.1.9). Catalysed by 2-succinyl-5-enolpyruvyl-6-hydroxy-3-cyclohexene-1-carboxylate synthase: EKN56_05665.
3. 2-Succinyl-5-enolpyruvyl-6-hydroxy-3-cyclohexene-1-carboxylate => (1R,6R)-6-Hydroxy-2-succinylcyclohexa-2,4-diene-1-carboxylate. 2-Succinyl-5-enolpyruvyl-6-hydroxy-3-cyclohexene-1-carboxylate <=> (1R,6R)-6-Hydroxy-2-succinylcyclohexa-2,4-diene-1-carboxylate + Pyruvate (R08166, EC 4.2.99.20). Catalysed by 2-succinyl-6-hydroxy-2,4-cyclohexadiene-1-carboxylate synthase: EKN56_05660.
4. (1R,6R)-6-Hydroxy-2-succinylcyclohexa-2,4-diene-1-carboxylate => 2-Succinylbenzoate. 2-Succinylbenzoate + H2O <=> (1R,6R)-6-Hydroxy-2-succinylcyclohexa-2,4-diene-1-carboxylate (R04031, EC 4.2.1.113). Catalysed by o-succinylbenzoate synthase: EKN56_05650.
5. 2-Succinylbenzoate => 2-Succinylbenzoyl-CoA. ATP + 2-Succinylbenzoate + CoA <=> AMP + Diphosphate + 2-Succinylbenzoyl-CoA (R04030, EC 6.2.1.26). Catalysed by o-succinylbenzoate---CoA ligase: EKN56_05645.
6. 2-Succinylbenzoyl-CoA => 1,4-Dihydroxy-2-naphthoyl-CoA. 2-Succinylbenzoyl-CoA <=> 1,4-Dihydroxy-2-naphthoyl-CoA + H2O (R07263, EC 4.1.3.36). Catalysed by naphthoate synthase: menB (EKN56_05655).
7. 1,4-Dihydroxy-2-naphthoyl-CoA => 1,4-Dihydroxy-2-naphthoate. 1,4-Dihydroxy-2-naphthoyl-CoA + H2O <=> 1,4-Dihydroxy-2-naphthoate + CoA (R07262, EC 3.1.2.28). Catalysed by 1,4-dihydroxy-2-naphthoyl-CoA hydrolase: EKN56_07425.
8. 1,4-Dihydroxy-2-naphthoate + all-trans-Polyprenyl diphosphate => Demethylmenaquinol. all-trans-Polyprenyl diphosphate + 1,4-Dihydroxy-2-naphthoate <=> Demethylmenaquinol + Diphosphate + CO2 (R10757, EC 2.5.1.74). Catalysed by 1,4-dihydroxy-2-naphthoate polyprenyltransferase: EKN56_00640.
9. Demethylmenaquinol => Menaquinol. Demethylmenaquinol + S-Adenosyl-L-methionine <=> Menaquinol + S-Adenosyl-L-homocysteine (R09736, EC 2.1.1.163). Catalysed by demethylmenaquinone methyltransferase / 2-methoxy-6-polyprenyl-1,4-benzoquinol methylase: ubiE (EKN56_19140).

[Reaction sequence 4]
1. Chorismate <=> 4-Hydroxybenzoate. 4-Hydroxybenzoate + Pyruvate <=> Chorismate (R01302, EC 4.1.3.40). Catalysed by chorismate lyase: ubiC (EKN56_16635).
2. 4-Hydroxybenzoate + all-trans-Polyprenyl diphosphate => 4-Hydroxy-3-polyprenylbenzoate. all-trans-Polyprenyl diphosphate + 4-Hydroxybenzoate <=> 4-Hydroxy-3-polyprenylbenzoate + Diphosphate (R05000, EC 2.5.1.39). Catalysed by 4-hydroxybenzoate polyprenyltransferase: EKN56_16630.
3. 4-Hydroxy-3-polyprenylbenzoate => 2-Polyprenylphenol. 2-Polyprenylphenol + CO2 <=> 4-Hydroxy-3-polyprenylbenzoate (R04985, EC 4.1.1.98). Catalysed by 4-hydroxy-3-polyprenylbenzoate decarboxylase: EKN56_19070; flavin prenyltransferase: EKN56_06150.
4. 2-Polyprenylphenol => 2-Polyprenyl-6-hydroxyphenol. 2-Polyprenylphenol + NADPH + H+ + Oxygen <=> 2-Polyprenyl-6-hydroxyphenol + NADP+ + H2O (R08768, EC 1.14.13.240). Catalysed by 2-polyprenylphenol 6-hydroxylase: EKN56_02870.
5. 2-Polyprenyl-6-hydroxyphenol => 2-Polyprenyl-6-methoxyphenol. 2-Polyprenyl-6-hydroxyphenol + S-Adenosyl-L-methionine <=> 2-Polyprenyl-6-methoxyphenol + S-Adenosyl-L-homocysteine (R08769, EC 2.1.1.222). Catalysed by 2-polyprenyl-6-hydroxyphenyl methylase / 3-demethylubiquinone-9 3-methyltransferase: ubiG (EKN56_05570).
6. 2-Polyprenyl-6-methoxyphenol => 2-Methoxy-6-all-trans-polyprenyl-1,4-benzoquinol. 2-Polyprenyl-6-methoxyphenol + Oxygen <=> 2-Methoxy-6-all-trans-polyprenyl-1,4-benzoquinol + H2O (R12658, EC 1.14.13.-). Catalysed by 2-octaprenyl-6-methoxyphenol hydroxylase: EKN56_02865.
7. 2-Methoxy-6-all-trans-polyprenyl-1,4-benzoquinol => 5-Methoxy-2-methyl-3-(all-trans-polyprenyl)benzene-1,4-diol. S-Adenosyl-L-methionine + 2-Methoxy-6-all-trans-polyprenyl-1,4-benzoquinol <=> S-Adenosyl-L-homocysteine + 5-Methoxy-2-methyl-3-(all-trans-polyprenyl)benzene-1,4-diol (R09737, EC 2.1.1.201). Catalysed by demethylmenaquinone methyltransferase / 2-methoxy-6-polyprenyl-1,4-benzoquinol methylase: ubiE.
8. 5-Methoxy-2-methyl-3-(all-trans-polyprenyl)benzene-1,4-diol => 3-Demethylubiquinol. 5-Methoxy-2-methyl-3-(all-trans-polyprenyl)benzene-1,4-diol + Reduced acceptor + Oxygen <=> 3-Demethylubiquinol + Acceptor + H2O (R12067, EC 1.14.99.60). Catalysed by 3-demethoxyubiquinol 3-hydroxylase: EKN56_10870.
9. 3-Demethylubiquinol => Ubiquinol. S-Adenosyl-L-methionine + 3-Demethylubiquinol <=> S-Adenosyl-L-homocysteine + Ubiquinol (R12657, EC 2.1.1.64). Catalysed by 2-polyprenyl-6-hydroxyphenyl methylase / 3-demethylubiquinone-9 3-methyltransferase: ubiG.

[Reaction sequence 5 (genes listed for only part of it)]
1. GTP => Formamidopyrimidine nucleoside triphosphate. GTP + H2O <=> Formamidopyrimidine nucleoside triphosphate (R00428, EC 3.5.4.16). Catalysed by GTP cyclohydrolase IA: folE (EKN56_09925).
2. Formamidopyrimidine nucleoside triphosphate => 2,5-Diaminopyrimidine nucleoside triphosphate. Formamidopyrimidine nucleoside triphosphate + H2O <=> 2,5-Diaminopyrimidine nucleoside triphosphate + Formate (R05046, EC 3.5.4.16). Catalysed by GTP cyclohydrolase IA: folE.
3. 2,5-Diaminopyrimidine nucleoside triphosphate <=> 2,5-Diamino-6-(5'-triphosphoryl-3',4'-trihydroxy-2'-oxopentyl)-amino-4-oxopyrimidine (R05048, EC 3.5.4.16). Catalysed by GTP cyclohydrolase IA: folE.
4. 2,5-Diamino-6-(5'-triphosphoryl-3',4'-trihydroxy-2'-oxopentyl)-amino-4-oxopyrimidine => 7,8-Dihydroneopterin 3'-triphosphate. 7,8-Dihydroneopterin 3'-triphosphate + H2O <=> 2,5-Diamino-6-(5'-triphosphoryl-3',4'-trihydroxy-2'-oxopentyl)-amino-4-oxopyrimidine (R04639, EC 3.5.4.16). Catalysed by GTP cyclohydrolase IA: folE.
5. 7,8-Dihydroneopterin 3'-triphosphate => Dihydroneopterin phosphate. 7,8-Dihydroneopterin 3'-triphosphate + H2O <=> Dihydroneopterin phosphate + Diphosphate (R04638, EC 3.6.1.67). Catalysed by dihydroneopterin triphosphate diphosphatase: nudB (EKN56_08990).
6. Dihydroneopterin phosphate => 7,8-Dihydroneopterin. Reaction R04621. No gene is listed for this step.
  Alternative to steps 5-6: 7,8-Dihydroneopterin 3'-triphosphate => 7,8-Dihydroneopterin. 7,8-Dihydroneopterin 3'-triphosphate + 3 H2O <=> 7,8-Dihydroneopterin + 3 Orthophosphate (R04620, EC 3.1.3.1). Catalysed by alkaline phosphatase: EKN56_06085.
7. 7,8-Dihydroneopterin => 6-(Hydroxymethyl)-7,8-dihydropterin. 7,8-Dihydroneopterin <=> Glycolaldehyde + 6-(Hydroxymethyl)-7,8-dihydropterin (R03504, EC 4.1.2.25). Catalysed by 7,8-dihydroneopterin aldolase/epimerase/oxygenase: folB (EKN56_15540).
8. 6-(Hydroxymethyl)-7,8-dihydropterin => 6-Hydroxymethyl-7,8-dihydropterin diphosphate. ATP + 6-(Hydroxymethyl)-7,8-dihydropterin <=> AMP + 6-Hydroxymethyl-7,8-dihydropterin diphosphate (R03503, EC 2.7.6.3). Catalysed by 2-amino-4-hydroxy-6-hydroxymethyldihydropteridine diphosphokinase: folK (EKN56_17375).
9. From the product of step 7: 6-(Hydroxymethyl)-7,8-dihydropterin => Dihydropteroate. 6-(Hydroxymethyl)-7,8-dihydropterin + 4-Aminobenzoate <=> Dihydropteroate + H2O (R03066, EC 2.5.1.15). Catalysed by dihydropteroate synthase: EKN56_01920.
10. From the product of step 8: 6-Hydroxymethyl-7,8-dihydropterin diphosphate => Dihydropteroate. 6-Hydroxymethyl-7,8-dihydropterin diphosphate + 4-Aminobenzoate <=> Diphosphate + Dihydropteroate (R03067, EC 2.5.1.15). Catalysed by dihydropteroate synthase: EKN56_01920.
11. Dihydropteroate => Dihydrofolate. ATP + Dihydropteroate + L-Glutamate <=> ADP + Orthophosphate + Dihydrofolate (R02237, EC 6.3.2.12, 6.3.2.17). Catalysed by dihydrofolate synthase / folylpolyglutamate synthase: folC (EKN56_06170).
12. Dihydrofolate <=> Tetrahydrofolate. Tetrahydrofolate + NAD+ <=> Dihydrofolate + NADH + H+ (R00936, EC 1.5.1.3). Catalysed by dihydrofolate reductase: EKN56_14125. Alternatively: Tetrahydrofolate + NADP+ <=> Dihydrofolate + NADPH + H+ (R00939, EC 1.5.1.3). Catalysed by dihydrofolate reductase: EKN56_14125.

[Reaction sequence 6]
1. L-Glutamyl-tRNA(Glu) => (S)-4-Amino-5-oxopentanoate. Reaction R04109 (EKN56_09255), as in step 2 of reaction sequence 1.
2. (S)-4-Amino-5-oxopentanoate => 5-Aminolevulinate. Reaction R02272 (hemL), as in step 3 of reaction sequence 1.
3. 5-Aminolevulinate => Porphobilinogen. Reaction R00036 (hemB), as in step 4 of reaction sequence 1.
4. Porphobilinogen => Hydroxymethylbilane. Reaction R00084 (hemC), as in step 5 of reaction sequence 1.
5. Hydroxymethylbilane => Uroporphyrinogen III. Reaction R03165 (EKN56_01020), as in step 6 of reaction sequence 1.
6. Uroporphyrinogen III => Precorrin 2. 2 S-Adenosyl-L-methionine + Uroporphyrinogen III <=> 2 S-Adenosyl-L-homocysteine + Precorrin 2 (R03194, EC 2.1.1.107). Catalysed by uroporphyrin-III C-methyltransferase / precorrin-2 dehydrogenase / sirohydrochlorin ferrochelatase: cobA (EKN56_11290); uroporphyrin-III C-methyltransferase: EKN56_01015.
7. Precorrin 2 => Sirohydrochlorin. Precorrin 2 + NAD+ <=> Sirohydrochlorin + NADH + H+ (R03947, EC 1.3.1.76). Catalysed by uroporphyrin-III C-methyltransferase / precorrin-2 dehydrogenase / sirohydrochlorin ferrochelatase: cobA.
8. Sirohydrochlorin => Siroheme. Siroheme + 2 H+ <=> Fe2+ + Sirohydrochlorin (R02864, EC 4.99.1.4). Catalysed by uroporphyrin-III C-methyltransferase / precorrin-2 dehydrogenase / sirohydrochlorin ferrochelatase: cobA.

[Reaction sequence 7]
1. Chorismate <=> 4-Hydroxybenzoate. Reaction R01302 (ubiC), as in step 1 of reaction sequence 4.
2. 4-Hydroxybenzoate + all-trans-Polyprenyl diphosphate => 4-Hydroxy-3-polyprenylbenzoate. Reaction R05000 (EKN56_16630), as in step 2 of reaction sequence 4.
3. 4-Hydroxy-3-polyprenylbenzoate => 2-Polyprenylphenol. Reaction R04985 (EKN56_19070, EKN56_06150), as in step 3 of reaction sequence 4.
4. 2-Polyprenylphenol => 2-Polyprenyl-6-hydroxyphenol. 2-Polyprenylphenol + Prephenate + Acceptor <=> 2-Polyprenyl-6-hydroxyphenol + Phenylpyruvate + CO2 + Reduced acceptor (R13439, EC 1.97.1.15). Catalysed by 2-(all-trans-polyprenyl)phenol 6-hydroxylase (prephenate) UbiU: EKN56_02270; 2-(all-trans-polyprenyl)phenol 6-hydroxylase (prephenate) UbiV: EKN56_02265.
5. 2-Polyprenyl-6-hydroxyphenol => 2-Polyprenyl-6-methoxyphenol. Reaction R08769 (ubiG), as in step 5 of reaction sequence 4.
6. 2-Polyprenyl-6-methoxyphenol => 2-Methoxy-6-all-trans-polyprenyl-1,4-benzoquinol. 2-Polyprenyl-6-methoxyphenol + Prephenate + Acceptor <=> 2-Methoxy-6-all-trans-polyprenyl-1,4-benzoquinol + Phenylpyruvate + CO2 + Reduced acceptor (R13440, EC 1.97.1.15). Catalysed by 2-(all-trans-polyprenyl)phenol 6-hydroxylase (prephenate) UbiU: EKN56_02270; 2-(all-trans-polyprenyl)phenol 6-hydroxylase (prephenate) UbiV: EKN56_02265.
7. 2-Methoxy-6-all-trans-polyprenyl-1,4-benzoquinol => 5-Methoxy-2-methyl-3-(all-trans-polyprenyl)benzene-1,4-diol. Reaction R09737 (ubiE), as in step 7 of reaction sequence 4.
8. 5-Methoxy-2-methyl-3-(all-trans-polyprenyl)benzene-1,4-diol => 3-Demethylubiquinol. 5-Methoxy-2-methyl-3-(all-trans-polyprenyl)benzene-1,4-diol + Prephenate + Acceptor <=> 3-Demethylubiquinol + Phenylpyruvate + CO2 + Reduced acceptor (R13441, EC 1.97.1.15). Catalysed by 2-(all-trans-polyprenyl)phenol 6-hydroxylase (prephenate) UbiU: EKN56_02270; 2-(all-trans-polyprenyl)phenol 6-hydroxylase (prephenate) UbiV: EKN56_02265.
9. 3-Demethylubiquinol => Ubiquinol. Reaction R12657 (ubiG), as in step 9 of reaction sequence 4.

[Reaction sequence 8]
1. D-Erythrose 4-phosphate <=> 4-Phospho-D-erythronate. D-Erythrose 4-phosphate + NAD+ + H2O <=> 4-Phospho-D-erythronate + NADH + H+ (R01825, EC 1.2.1.72). Catalysed by D-erythrose 4-phosphate dehydrogenase: EKN56_17290.
2. 4-Phospho-D-erythronate <=> 2-Oxo-3-hydroxy-4-phosphobutanoate. 4-Phospho-D-erythronate + NAD+ <=> 2-Oxo-3-hydroxy-4-phosphobutanoate + NADH + H+ (R04210, EC 1.1.1.290). Catalysed by erythronate-4-phosphate dehydrogenase: pdxB (EKN56_06195).
3. 2-Oxo-3-hydroxy-4-phosphobutanoate <=> O-Phospho-4-hydroxy-L-threonine. O-Phospho-4-hydroxy-L-threonine + 2-Oxoglutarate <=> 2-Oxo-3-hydroxy-4-phosphobutanoate + L-Glutamate (R05085, EC 2.6.1.52). Catalysed by phosphoserine aminotransferase: serC (EKN56_05070).
4. O-Phospho-4-hydroxy-L-threonine => 2-Amino-3-oxo-4-phosphonooxybutyrate. O-Phospho-4-hydroxy-L-threonine + NAD+ <=> 2-Amino-3-oxo-4-phosphonooxybutyrate + NADH + H+ (R05681, EC 1.1.1.262). Catalysed by 4-hydroxythreonine-4-phosphate dehydrogenase: pdxA (EKN56_14100), EKN56_14740.
5. 2-Amino-3-oxo-4-phosphonooxybutyrate => 3-Amino-2-oxopropyl phosphate. 2-Amino-3-oxo-4-phosphonooxybutyrate <=> 3-Amino-2-oxopropyl phosphate + CO2 (R07406, EC 1.1.1.262). Catalysed by 4-hydroxythreonine-4-phosphate dehydrogenase: pdxA, EKN56_14740.
6. 3-Amino-2-oxopropyl phosphate => Pyridoxine phosphate. 3-Amino-2-oxopropyl phosphate + 1-Deoxy-D-xylulose 5-phosphate <=> Pyridoxine phosphate + Orthophosphate + 2 H2O (R05838, EC 2.6.99.2). Catalysed by pyridoxine 5-phosphate synthase: EKN56_12355.
7. Pyridoxine phosphate => Pyridoxal phosphate. Pyridoxine phosphate + Oxygen <=> Hydrogen peroxide + Pyridoxal phosphate (R00278, EC 1.4.3.5). Catalysed by pyridoxamine 5'-phosphate oxidase: pdxH (EKN56_08475).

[Reaction sequence 9]
1. UMP <=> UDP. ATP + UMP <=> ADP + UDP (R00158, EC 2.7.4.22). Catalysed by uridylate kinase: EKN56_04055.
2. UDP <=> UTP. ATP + UDP <=> ADP + UTP (R00156, EC 2.7.4.6). Catalysed by nucleoside-diphosphate kinase: EKN56_17620.
3. UTP => CTP. ATP + UTP + Ammonia <=> ADP + Orthophosphate + CTP (R00571, EC 6.3.4.2). Catalysed by CTP synthase: pyrG (EKN56_12330). Alternatively: ATP + UTP + L-Glutamine + H2O <=> ADP + Orthophosphate + CTP + L-Glutamate (R00573, EC 6.3.4.2). Catalysed by CTP synthase: pyrG.
4. CTP <=> CDP. ATP + CDP <=> ADP + CTP (R00570, EC 2.7.4.6). Catalysed by nucleoside-diphosphate kinase: EKN56_17620.

[Reaction sequence 10]
1. L-Valine <=> 3-Methyl-2-oxobutanoic acid. L-Valine + 2-Oxoglutarate <=> 3-Methyl-2-oxobutanoic acid + L-Glutamate (R01214, EC 2.6.1.42). Catalysed by branched-chain amino acid aminotransferase: EKN56_00860.
2. 3-Methyl-2-oxobutanoic acid => 2-Dehydropantoate. 5,10-Methylenetetrahydrofolate + 3-Methyl-2-oxobutanoic acid + H2O <=> Tetrahydrofolate + 2-Dehydropantoate (R01226, EC 2.1.2.11). Catalysed by 3-methyl-2-oxobutanoate hydroxymethyltransferase: panB (EKN56_07755).
3. 2-Dehydropantoate => (R)-Pantoate. (R)-Pantoate + NADP+ <=> 2-Dehydropantoate + NADPH + H+ (R02472, EC 1.1.1.169). Catalysed by 2-dehydropantoate 2-reductase: panE (EKN56_02420).
4. New starting compound: L-Aspartate => beta-Alanine. L-Aspartate <=> beta-Alanine + CO2 (R00489, EC 4.1.1.11). Catalysed by aspartate 1-decarboxylase: EKN56_07765.
5. (R)-Pantoate + beta-Alanine => Pantothenate. ATP + (R)-Pantoate + beta-Alanine <=> AMP + Diphosphate + Pantothenate (R02473, EC 6.3.2.1). Catalysed by pantoate--beta-alanine ligase: EKN56_07760.

[Reaction sequence 11]
1. Pantothenate => D-4'-Phosphopantothenate. ATP + Pantothenate <=> ADP + D-4'-Phosphopantothenate (R03018, EC 2.7.1.33). Catalysed by type I pantothenate kinase: EKN56_18160.
2. D-4'-Phosphopantothenate => (R)-4'-Phosphopantothenoyl-L-cysteine. CTP + D-4'-Phosphopantothenate + L-Cysteine <=> CMP + Diphosphate + (R)-4'-Phosphopantothenoyl-L-cysteine (R04231, EC 6.3.2.5). Catalysed by phosphopantothenoylcysteine decarboxylase / phosphopantothenate---cysteine ligase: coaBC (EKN56_19495).
3. (R)-4'-Phosphopantothenoyl-L-cysteine => Pantetheine 4'-phosphate. (R)-4'-Phosphopantothenoyl-L-cysteine <=> Pantetheine 4'-phosphate + CO2 (R03269, EC 4.1.1.36). Catalysed by phosphopantothenoylcysteine decarboxylase / phosphopantothenate---cysteine ligase: coaBC.
4. Pantetheine 4'-phosphate => Dephospho-CoA. ATP + Pantetheine 4'-phosphate <=> Diphosphate + Dephospho-CoA (R03035, EC 2.7.7.3). Catalysed by pantetheine-phosphate adenylyltransferase: EKN56_19470.
5. Dephospho-CoA => CoA. ATP + Dephospho-CoA <=> ADP + CoA (R00130, EC 2.7.1.24). Catalysed by dephospho-CoA kinase: EKN56_13840.

[Reaction sequence 12]
1. GTP => (8S)-3',8-Cyclo-7,8-dihydroguanosine 5'-triphosphate. GTP + S-Adenosyl-L-methionine + Reduced acceptor <=> (8S)-3',8-Cyclo-7,8-dihydroguanosine 5'-triphosphate + 5'-Deoxyadenosine + L-Methionine + Acceptor (R09394, EC 4.1.99.22). Catalysed by GTP 3',8-cyclase: moaA (EKN56_10185).
2. (8S)-3',8-Cyclo-7,8-dihydroguanosine 5'-triphosphate => Precursor Z. (8S)-3',8-Cyclo-7,8-dihydroguanosine 5'-triphosphate + H2O <=> Precursor Z + Diphosphate (R11372, EC 4.6.1.17). Catalysed by cyclic pyranopterin monophosphate synthase: moaC (EKN56_10175).
3. Precursor Z => Molybdopterin. Precursor Z + 2 Thiocarboxy-[sulfur-carrier protein] <=> Molybdopterin + 2 Sulfur-carrier protein (R09395, EC 2.8.1.12). Catalysed by molybdopterin synthase catalytic subunit: moaE (EKN56_10165).
4. Molybdopterin => Adenylated molybdopterin. ATP + Molybdopterin <=> Diphosphate + Adenylated molybdopterin (R09726, EC 2.7.7.75). Catalysed by molybdopterin adenylyltransferase: moaB (EKN56_10180); molybdopterin adenylyltransferase: EKN56_14245.
5. Adenylated molybdopterin => Molybdoenzyme molybdenum cofactor. Adenylated molybdopterin + Molybdate <=> Molybdoenzyme molybdenum cofactor + AMP + H2O (R09735, EC 2.10.1.1). Catalysed by molybdopterin molybdotransferase: moeA (EKN56_09930).

[Reaction sequence 13]
1. IMP => N6-(1,2-Dicarboxyethyl)-AMP. GTP + IMP + L-Aspartate <=> GDP + Orthophosphate + N6-(1,2-Dicarboxyethyl)-AMP (R01135, EC 6.3.4.4). Catalysed by adenylosuccinate synthase: EKN56_01665.
2. N6-(1,2-Dicarboxyethyl)-AMP => AMP. N6-(1,2-Dicarboxyethyl)-AMP <=> Fumarate + AMP (R01083, EC 4.3.2.2). Catalysed by adenylosuccinate lyase: EKN56_06815.
3. AMP => ADP. ATP + AMP <=> 2 ADP (R00127, EC 2.7.4.3). Catalysed by adenylate kinase: EKN56_11400.

The pathway described above: Biosynthesis of cofactors - Limnobaculum zhutongyuii
KEGG pathway prag01240
Class: Pathway map
